One carbon pool by folate - Yersinia enterocolitica WA
KEGG pathway yew00670
Organism: Yersinia enterocolitica WA (Prokaryotes > Bacteria > Enterobacteria > Yersinia)
The steps and any description are KEGG's general ones. This genome's genes are matched to them by orthology.
Class: Metabolism > Metabolism of cofactors and vitamins

C1-unit interconversion, prokaryotes (module M00140, complete in this genome)
1) Tetrahydrofolate <=> 5,10-Methylenetetrahydrofolate. 5,10-Methylenetetrahydrofolate + Glycine + H2O <=> Tetrahydrofolate + L-Serine (R00945, EC 2.1.2.1). Catalysed by glycine hydroxymethyltransferase: glyA (CH47_462).
2) 5,10-Methylenetetrahydrofolate <=> 5,10-Methenyltetrahydrofolate. 5,10-Methylenetetrahydrofolate + NADP+ <=> 5,10-Methenyltetrahydrofolate + NADPH (R01220, EC 1.5.1.5). Catalysed by methylenetetrahydrofolate dehydrogenase (NADP+) / methenyltetrahydrofolate cyclohydrolase: folD (CH47_2422).
3) 5,10-Methenyltetrahydrofolate <=> 10-Formyltetrahydrofolate. 5,10-Methenyltetrahydrofolate + H2O <=> 10-Formyltetrahydrofolate + H+ (R01655, EC 3.5.4.9). Catalysed by methylenetetrahydrofolate dehydrogenase (NADP+) / methenyltetrahydrofolate cyclohydrolase: folD.
4) 10-Formyltetrahydrofolate <=> Tetrahydrofolate. Tetrahydrofolate + Formate + ATP <=> ADP + Orthophosphate + 10-Formyltetrahydrofolate (R00943, EC 6.3.4.3). Catalysed by formate--tetrahydrofolate ligase: CH47_1433.

Cysteine biosynthesis, homocysteine + serine => cysteine (module M00338, complete in this genome)
1) L-Serine + L-Homocysteine => L-Cystathionine. L-Serine + L-Homocysteine <=> L-Cystathionine + H2O (R01290, EC 4.2.1.22). Catalysed by cystathionine beta-synthase: CH47_888.
2) L-Cystathionine => L-Cysteine. L-Cystathionine + H2O <=> L-Cysteine + Ammonia + 2-Oxobutanoate (R01001, EC 4.4.1.1). Catalysed by cystathionine gamma-lyase: metB (CH47_887).

Further reactions
  L-Methionine => S-Adenosyl-L-methionine. Orthophosphate + Diphosphate + S-Adenosyl-L-methionine <=> ATP + L-Methionine + H2O (R00177, EC 2.5.1.6). Catalysed by S-adenosylmethionine synthetase: metK (CH47_132).
  5-Methyltetrahydrofolate <=> Tetrahydrofolate. 5-Methyltetrahydrofolate + L-Homocysteine <=> Tetrahydrofolate + L-Methionine (R00946, EC 2.1.1.13). Catalysed by 5-methyltetrahydrofolate--homocysteine methyltransferase: metH (CH47_3863).
  Tetrahydrofolate <=> 5,10-Methylenetetrahydrofolate. [Protein]-S8-aminomethyldihydrolipoyllysine + Tetrahydrofolate <=> Dihydrolipoylprotein + 5,10-Methylenetetrahydrofolate + Ammonia (R04125, EC 2.1.2.10). Catalysed by glycine cleavage system T protein (aminomethyltransferase): gcvT (CH47_158).
  5,10-Methylenetetrahydrofolate <=> Dihydrofolate. dUMP + 5,10-Methylenetetrahydrofolate <=> Dihydrofolate + dTMP (R02101, EC 2.1.1.45). Catalysed by thymidylate synthase: thyA (CH47_225).
  Dihydrofolate <=> Tetrahydrofolate. Tetrahydrofolate + NAD+ <=> Dihydrofolate + NADH + H+ (R00936, EC 1.5.1.3). Catalysed by dihydrofolate reductase: folA (CH47_2855).
  Dihydrofolate <=> Tetrahydrofolate. Tetrahydrofolate + NADP+ <=> Dihydrofolate + NADPH + H+ (R00939, EC 1.5.1.3). Catalysed by dihydrofolate reductase: folA.
  5,10-Methylenetetrahydrofolate => 5-Methyltetrahydrofolate. 5-Methyltetrahydrofolate + NAD+ <=> 5,10-Methylenetetrahydrofolate + NADH + H+ (R07168, EC 1.5.1.54). Catalysed by methylenetetrahydrofolate reductase (NADH): metF (CH47_3383).
  5,10-Methenyltetrahydrofolate => Folinic acid. Folinic acid <=> 5,10-Methenyltetrahydrofolate + H2O (R02300, EC 2.1.2.10). Catalysed by glycine cleavage system T protein (aminomethyltransferase): gcvT.
  Folinic acid => 5,10-Methenyltetrahydrofolate. ATP + Folinic acid + H+ <=> ADP + Orthophosphate + 5,10-Methenyltetrahydrofolate (R02301, EC 6.3.3.2). Catalysed by 5-formyltetrahydrofolate cyclo-ligase: CH47_152.
  5,10-Methenyltetrahydrofolate => Tetrahydrofolate. 5'-Phosphoribosylglycinamide + 5,10-Methenyltetrahydrofolate + H2O <=> 5'-Phosphoribosyl-N-formylglycinamide + Tetrahydrofolate (R04326, EC 2.1.2.2). Catalysed by phosphoribosylglycinamide formyltransferase 1: purN (CH47_542).
  10-Formyltetrahydrofolate => Tetrahydrofolate. 10-Formyltetrahydrofolate + H2O <=> Formate + Tetrahydrofolate (R00944, EC 3.5.1.10). Catalysed by formyltetrahydrofolate deformylase: purU (CH47_1676).
  10-Formyltetrahydrofolate <=> Tetrahydrofolate. 10-Formyltetrahydrofolate + 5'-Phosphoribosylglycinamide <=> Tetrahydrofolate + 5'-Phosphoribosyl-N-formylglycinamide (R04325, EC 2.1.2.2). Catalysed by phosphoribosylglycinamide formyltransferase 1: purN.
  10-Formyltetrahydrofolate <=> Tetrahydrofolate. 10-Formyltetrahydrofolate + 1-(5'-Phosphoribosyl)-5-amino-4-imidazolecarboxamide <=> Tetrahydrofolate + 1-(5'-Phosphoribosyl)-5-formamido-4-imidazolecarboxamide (R04560, EC 2.1.2.3). Catalysed by phosphoribosylaminoimidazolecarboxamide formyltransferase / IMP cyclohydrolase: purH (CH47_3174).
  Folate => Tetrahydrofolate. Tetrahydrofolate + 2 NAD+ <=> Folate + 2 NADH + 2 H+ (R00937, EC 1.5.1.3). Catalysed by dihydrofolate reductase: folA.
  Folate => Tetrahydrofolate. Tetrahydrofolate + 2 NADP+ <=> Folate + 2 NADPH + 2 H+ (R00940, EC 1.5.1.3). Catalysed by dihydrofolate reductase: folA.
  Folate <=> Dihydrofolate. Dihydrofolate + NAD+ <=> Folate + NADH + H+ (R02235, EC 1.5.1.3). Catalysed by dihydrofolate reductase: folA.
  Folate <=> Dihydrofolate. Dihydrofolate + NADP+ <=> Folate + NADPH + H+ (R02236, EC 1.5.1.3). Catalysed by dihydrofolate reductase: folA.

Other genes on the map
  gcvP (CH47_160): glycine dehydrogenase [K00281; EC 1.4.4.2]
  lpdA (CH47_2783): dihydrolipoyl dehydrogenase [K00382; EC 1.8.1.4]
  CH47_3366: putative dihydrolipoamide dehydrogenase [K00382; EC 1.8.1.4]
  gcvH (CH47_159): glycine cleavage system H protein [K02437]

Modules complete in this genome
  Tetrahydrofolate biosynthesis, GTP => THF (M00126)
  C1-unit interconversion, prokaryotes (M00140)
  Cysteine biosynthesis, homocysteine + serine => cysteine (M00338)
  Glycine cleavage system (M00621)
